Hexuronide and Hexuronate Degradation (SMP0435487)

Organism: Veillonella parvula DSM 2008
Category: Metabolite Pathway / Metabolic
Propagated by homology from SMP0000854

Summary
Beta-D-glucuronosides, D-glucuronate and D-fructuronate can be used as a source of carbon for E.coli. They are imported into E.coli's periplasmic space by membrane-associated protein (UidC/gusC), and are further imported into cytoplasm by hydrogen symporter. Beta-glucuronides undergoes hydrolysis by beta-D-glucuronidase to form D-glucuronate. D-glucuronate is isomerized by D-glucuronate isomerase to form D-fructuronate. D-fructuronate is further reduced to D-mannonate by D-mannonate oxidoreductase. D-mannonate dehydratase dehydrated to yield 2-dehydro-3-deoxy-D-gluconate. At this point, a common enzyme, 2-keto-3-deoxygluconokinase, phosphorylates 2-dehydro-3-deoxy-D-gluconate to yield 2-dehydro-3-deoxy-D-gluconate-6-phosphate. This product is then process by KHG/KDPG aldolase which in turn produces D-Glyceraldehyde 3-phosphate and Pyruvic Acid which then go into their respective sub pathways: glycolysis and pyruvate dehydrogenase. The pathway can also start from 3 other points: a hydrogen ion symporter (gluconate/fructuronate transporter GntP) of D-fructuronate, a hydrogen ion symporter (Hexuronate transporter) of aldehydo-D-galacturonate that spontaneously turns into D-tagaturonate. This compound can also be obtained by the reaction of aldehydo-L-galactonate with a NAD dependent l-galactonate oxidoreductase resulting in the release of NADH, hydrogen ion. Tagaturonate then undergoes an NADH-dependent reduction to D-altronate through an altronate oxidoreductase. D-altronate undergoes dehydration to yield 2-dehydro-3-deoxy-D-gluconate, the third and last point where the reaction can start from a hydrogen symporter of a 2-dehydro-3-deoy-D-gluconate.